Folate Metabolism in an organism or community that the file does not name
Subsystem of bg11-EX_photon_e:478.046-control_1h_30Context_Model (extrevaro/e-merlin), a genome-scale metabolic model of an organism or community that the file does not name. It holds 11 reactions and 10 genes.
The model file names no subsystems; reactions are grouped by the subsystem or pathway that their identifiers have in BiGG, VMH, KEGG or MetaCyc, so a group may be only a fragment of its pathway.

1. Formate-tetrahydrofolate ligase (FTHFLi), EC 6.3.4.3
   ATP C10H12N5O13P3 + 5,6,7,8-Tetrahydrofolate + Formate -> ADP C10H12N5O10P2 + Phosphate + 10-Formyltetrahydrofolate  (cytosol)

2. Methenyltetrahydrofolate cyclohydrolase (MTHFC), EC 1.5.1.15, 3.5.4.9
   H2O + 5,10-Methenyltetrahydrofolate <-> H+ + 10-Formyltetrahydrofolate  (cytosol)
   Genes: SGL_RS13155

3. 2-amino-4-hydroxy-6-hydroxymethyldihydropteridine diphosphokinase (HPPK)
   ATP C10H12N5O13P3 + 2 Amino 4 hydroxy 6 hydroxymethyl 7 8 dihydropteridine C7H9N5O2 -> H+ + AMP C10H12N5O7P + 2 Amino 4 hydroxy 6 hydroxymethyl 7 8 dihydropteridine diphosphate C7H8N5O8P2  (cytosol)
   Genes: SGL_RS02755

4. Dihydropteroate synthase (FOLD3), EC 2.5.1.15
   2 Amino 4 hydroxy 6 hydroxymethyl 7 8 dihydropteridine diphosphate C7H8N5O8P2 + 4-Aminobenzoate -> Diphosphate + Dihydropteroate  (cytosol)
   Genes: SGL_RS05470

5. Aminomethyltransferase (FOMETRi), EC 2.1.2.10
   H+ + 5-Formyltetrahydrofolate <-> H2O + 5,10-Methenyltetrahydrofolate  (cytosol)
   Genes: SGL_RS12745

6. TetrahydrofolateL glutamate gamma ligase  ADP forming (THFGLUS), EC 6.3.2.17
   ATP C10H12N5O13P3 + L-Glutamate + 5,6,7,8-Tetrahydrofolate <-> ADP C10H12N5O10P2 + H+ + Phosphate + Tetrahydrofolyl Glu 2 C24H27N8O9  (cytosol)
   Genes: SGL_RS08710

7. Glycolaldehyde dehydrogenase (GCALDD), EC 1.2.1.21
   H2O + NAD+ + Glycolaldehyde -> 2 H+ + NADH + Glycolate C2H3O3  (cytosol)
   Genes: SGL_RS15360

8. Glycine Cleavage System (GLYCL), EC 1.4.4.2, 1.8.1.4, 2.1.2.10
   NAD+ + 5,6,7,8-Tetrahydrofolate + Glycine -> NADH + CO2 + Ammonium + 5,10-Methylenetetrahydrofolate  (cytosol)
   Genes: SGL_RS07170 and SGL_RS11955 and SGL_RS12745

9. 5,10-methylenetetrahydrofolate reductase (NADH) (MTHFR2), EC 1.5.1.20
   2 H+ + NADH + 5,10-Methylenetetrahydrofolate -> NAD+ + 5-Methyltetrahydrofolate  (cytosol)
   Genes: SGL_RS07805

10. Methylenetetrahydrofolate dehydrogenase (NADP) (MTHFD), EC 1.5.1.5
   NADP+ + 5,10-Methylenetetrahydrofolate -> NADPH + 5,10-Methenyltetrahydrofolate  (cytosol)
   Genes: SGL_RS13155

11. Methylenetetrahydrofolate dehydrogenase  NAD (MTHFD2i), EC 1.5.1.15
   NAD+ + 5,10-Methylenetetrahydrofolate -> NADH + 5,10-Methenyltetrahydrofolate  (cytosol)
   Genes: SGL_RS12965

Genes: SGL_RS02755, SGL_RS05470, SGL_RS12745, SGL_RS07805, SGL_RS13155, SGL_RS12965, SGL_RS08710, SGL_RS15360, SGL_RS07170, SGL_RS11955